One subsystem of P. vulgatus H1 (complicatedZ/CGP), a genome-scale metabolic model of an organism or community that the file does not name: 3 reactions and 3 genes.
The model file names no subsystems; reactions are grouped by the subsystem or pathway that their identifiers have in BiGG, VMH, KEGG or MetaCyc, so a group may be only a fragment of its pathway.

1. UDP-N-acetylmuramate:L-alanine ligase (ADP-forming), EC 6.3.2.8
   ATP + L-Alanine + UDP-MurNAc => ADP + Phosphate + H+ + UDP-N-acetylmuramoyl-L-alanine  (cytosol)
   Genes: LICJLMOO_00724

2. UDP-N-acetylmuramoyl-L-alanine:D-glutamate ligase(ADP-forming), EC 6.3.2.9
   ATP + D-Glutamate + UDP-N-acetylmuramoyl-L-alanine => ADP + Phosphate + H+ + UDP-N-acetylmuramoyl-L-alanyl-D-glutamate  (cytosol)
   Genes: LICJLMOO_00727

3. glutamate racemase, EC 5.1.1.3
   L-Glutamate <=> D-Glutamate  (cytosol)
   Genes: LICJLMOO_00918

Genes: LICJLMOO_00724, LICJLMOO_00727, LICJLMOO_00918

Subsystem: D-Glutamine and D-glutamate metabolism